filtered-Reactions.tbl (DriesClose/Validation-PaRMMoSaHN): heterolactic fermentation
Organism: an organism or community that the file does not name
39 reactions and 12 genes.

reaction | equation | compartment | EC | gene rule | PMID
acetyl-CoA:phosphate acetyltransferase | Phosphate + Acetyl-CoA ⇌ CoA + Acetylphosphate | cytosol | 2.3.1.8 | NOEMGP_01585 | -
2-phospho-D-glycerate hydro-lyase (phosphoenolpyruvate-forming) | 2-Phospho-D-glycerate ⇌ H2O + Phosphoenolpyruvate | cytosol | 4.2.1.11 | NOEMGP_00515 | -
ATP:pyruvate 2-O-phosphotransferase | H+ + ADP + Phosphoenolpyruvate → Pyruvate + ATP | cytosol | 2.7.1.40 | NOEMGP_21165 | -
(S)-Lactate:NAD+ oxidoreductase | NAD + L-Lactate ⇌ Pyruvate + H+ + NADH | cytosol | 1.1.1.27 | NOEMGP_18285 | -
GTP:pyruvate 2-O-phosphotransferase | H+ + Phosphoenolpyruvate + GDP → Pyruvate + GTP | cytosol | 2.7.1.40 | NOEMGP_21165 | -
CTP:pyruvate 2-O-phosphotransferase | H+ + Phosphoenolpyruvate + CDP → Pyruvate + CTP | cytosol | 2.7.1.40 | NOEMGP_21165 | -
UTP:pyruvate 2-O-phosphotransferase | H+ + UDP + Phosphoenolpyruvate → Pyruvate + UTP | cytosol | 2.7.1.40 | NOEMGP_21165 | -
ITP:pyruvate 2-O-phosphotransferase | H+ + Phosphoenolpyruvate + IDP → Pyruvate + ITP | cytosol | 2.7.1.40 | NOEMGP_21165 | -
dATP:pyruvate 2-O-phosphotransferase | H+ + Phosphoenolpyruvate + dADP → Pyruvate + dATP | cytosol | 2.7.1.40 | NOEMGP_21165 | -
dGTP:pyruvate 2-O-phosphotransferase | H+ + Phosphoenolpyruvate + dGDP → Pyruvate + dGTP | cytosol | 2.7.1.40 | NOEMGP_21165 | -
NTP:pyruvate O2-phosphotransferase | H+ + Phosphoenolpyruvate + NDP → Pyruvate + NTP | cytosol | 2.7.1.40 | NOEMGP_21165 | -
Ethanol:NAD+ oxidoreductase | NAD + Ethanol ⇌ H+ + NADH + Acetaldehyde | cytosol | 1.1.1.1 | NOEMGP_11310 or NOEMGP_12045 | -
D-glucose-6-phosphate aldose-ketose-isomerase | D-glucose-6-phosphate ⇌ D-fructose-6-phosphate | cytosol | 5.3.1.9 | NOEMGP_13320 | -
beta-D-Glucose 6-phosphate ketol-isomerase | beta-D-Glucose 6-phosphate ⇌ D-fructose-6-phosphate | cytosol | 5.3.1.9 | NOEMGP_13320 | -
D-glucose-6-phosphate:NADP+ 1-oxidoreductase | NADP + D-glucose-6-phosphate ⇌ H+ + NADPH + 6-phospho-D-glucono-1-5-lactone | cytosol | 1.1.1.49 | NOEMGP_11825 | -
beta-D-Glucose-6-phosphate:NADP+ 1-oxoreductase | NADP + beta-D-Glucose 6-phosphate ⇌ H+ + NADPH + 6-phospho-D-glucono-1-5-lactone | cytosol | 1.1.1.49 | NOEMGP_11825 | -
D-glucose-6-phosphate:NADP+ 1-oxidoreductase | NADP + 6-O-phosphonato-alpha-D-glucopyranose ⇌ H+ + NADPH + 6-phospho-D-glucono-1-5-lactone | cytosol | 1.1.1.49 | NOEMGP_11825 | -
Glycerol:NAD+ oxidoreductase | NAD + Glycerol ⇌ H+ + NADH + D-Glyceraldehyde | cytosol | 1.1.1.1 | NOEMGP_11310 or NOEMGP_12045 | -
D-Glyceraldehyde-3-phosphate:NAD+ oxidoreductase(phosphorylating) | Phosphate + NAD + Glyceraldehyde3-phosphate ⇌ H+ + NADH + 1,3-Bisphospho-D-glycerate | cytosol | 1.2.1.12 | NOEMGP_21550 | -
ATP:3-phospho-D-glycerate 1-phosphotransferase | ATP + 3-Phosphoglycerate ⇌ ADP + 1,3-Bisphospho-D-glycerate | cytosol | 2.7.2.3 | NOEMGP_21555 | -
Retinol:NAD+ oxidoreductase | NAD + Retinol ⇌ H+ + NADH + Retinal | cytosol | 1.1.1.1 | NOEMGP_11310 or NOEMGP_12045 | -
Propane-1,3-diol:NAD+ 1-oxidoreductase | H+ + NADH + Propanal ⇌ NAD + Optal | cytosol | 1.1.1.1 | NOEMGP_07960 or NOEMGP_11310 or NOEMGP_12045 or NOEMGP_14250 | -
Phenylethylalcohol:NAD+ oxidoreductase | NAD + 2-phenylethanol ⇌ H+ + NADH + alpha-Tolualdehyde | cytosol | 1.1.1.1 | NOEMGP_11310 or NOEMGP_12045 | -
alpha-D-Glucose 6-phosphate ketol-isomerase | D-glucose-6-phosphate ⇌ beta-D-Glucose 6-phosphate | cytosol | 5.3.1.9 | NOEMGP_13320 | -
3-Mercaptolactate:NAD+ oxidoreductase | NAD + 3-Mercaptolactate ⇌ H+ + NADH + Mercaptopyruvate | cytosol | 1.1.1.27 | NOEMGP_18285 | -
3-Phospho-D-erythronate hydro-lyase | 3-Phospho-D-erythronate ⇌ H2O + Phosphoenol-4-deoxy-3-tetrulosonate | cytosol | 4.2.1.11 | NOEMGP_00515 | -
4-Hydroxyphenylethanol:NAD+ oxidoreductase | NAD + Tyrosol ⇌ H+ + NADH + 4-Hydroxyphenylacetaldehyde | cytosol | 1.1.1.1 | NOEMGP_11310 or NOEMGP_12045 | -
rxn03282 | NAD + 5beta-Cholestane-3alpha,7alpha,26-triol ⇌ H+ + NADH + 3alpha,7alpha-Dihydroxy-5beta-cholestan-26-al | cytosol | 1.1.1.1 | NOEMGP_11310 or NOEMGP_12045 | -
3,4-Dihydroxyphenylethyleneglycol:NAD+ oxidoreductase | NAD + 3,4-Dihydroxyphenylethyleneglycol ⇌ H+ + NADH + 3,4-Dihydroxymandelaldehyde | cytosol | 1.1.1.1 | NOEMGP_11310 or NOEMGP_12045 | -
3-Methylbutanol:NAD(P) oxidoreductase | NAD + Isoamyl alcohol ⇌ H+ + NADH + 3-Methylbutanal | cytosol | 1.1.1.1 | NOEMGP_11310 or NOEMGP_12045 | -
1-hydroxymethylnaphthalene:NAD+ oxidoreductase | NAD + 1-Naphthalenemethanol ⇌ H+ + NADH + 1-Naphthaldehyde | cytosol | 1.1.1.1 | NOEMGP_11310 or NOEMGP_12045 | -
(2-naphthyl)methanol:NAD+ oxidoreductase | NAD + (2-Naphthyl)methanol ⇌ H+ + NADH + 2-Naphthaldehyde | cytosol | 1.1.1.1 | NOEMGP_11310 or NOEMGP_12045 | -
Trichloroethanol:NAD+ oxidoreductase | H+ + NADH + Chloral hydrate → H2O + NAD + Trichloroethanol | cytosol | 1.1.1.1 | NOEMGP_11310 or NOEMGP_12045 | -
alcophosphamide:NAD+ oxidoreductase | H+ + NADH + Aldophosphamide ⇌ NAD + Alcophosphamide | cytosol | 1.1.1.1 | NOEMGP_11310 or NOEMGP_12045 | -
2-phenyl-1,3-propanediol monocarbamate:NAD+ oxidoreductase | NAD + 2-Phenyl-1,3-propanediol monocarbamate ⇌ H+ + NADH + 3-Carbamoyl-2-phenylpropionaldehyde | cytosol | 1.1.1.1 | NOEMGP_11310 or NOEMGP_12045 | -
4-hydroxy-5-phenyltetrahydro-1,3-oxazin-2-one:NAD+ oxidoreductase | NAD + 4-Hydroxy-5-phenyltetrahydro-1,3-oxazin-2-one ⇌ H+ + NADH + 5-Phenyl-1,3-oxazinane-2,4-dione | cytosol | 1.1.1.1 | NOEMGP_11310 or NOEMGP_12045 | -
trans-3-Chloro-2-propene-1-ol:NAD+ oxidoreductase | NAD + trans-3-Chloro-2-propene-1-ol ⇌ H+ + NADH + 3-Chloroallyl aldehyde | cytosol | 1.1.1.1 | NOEMGP_11310 or NOEMGP_12045 | -
cis-3-Chloro-2-propene-1-ol:NAD+ oxidoreductase | NAD + cis-3-Chloro-2-propene-1-ol ⇌ H+ + NADH + cis-3-Chloroallyl aldehyde | cytosol | 1.1.1.1 | NOEMGP_11310 or NOEMGP_12045 | -
alpha-D-Glucose 6-phosphate ketol-isomerase | 6-O-phosphonato-alpha-D-glucopyranose ⇌ 6-O-phosphonato-beta-D-fructofuranose | cytosol | 5.3.1.9 | NOEMGP_13320 | -

Genes: NOEMGP_21165, NOEMGP_01585, NOEMGP_00515, NOEMGP_18285, NOEMGP_11310, NOEMGP_12045, NOEMGP_13320, NOEMGP_11825, NOEMGP_21550, NOEMGP_21555, NOEMGP_07960, NOEMGP_14250